One subsystem of iJN1463 (areias03/tmCOM), a genome-scale metabolic model of an organism or community that the file does not name: 3 reactions.
The model file names no subsystems; reactions are grouped by the subsystem or pathway that their identifiers have in BiGG, VMH, KEGG or MetaCyc, so a group may be only a fragment of its pathway.

reaction | equation | compartment | EC | gene rule | PMID
4 hydroxyproline epimerase | Trans 4 Hydroxy L proline C5H9NO3 ⇌ Cis 4 Hydroxy D proline | cytosol | - | - | -
Cis 4 hydroxy D proline oxidase | Cis 4 Hydroxy D proline + 2 Ferricytochrome c C42H52FeN8O6S2 → 1 pyrroline 4 hydroxy 2 carboxylate + 2 Ferrocytochrome c C42H53FeN8O6S2 + H+ | cytosol | - | - | -
1 Pyrroline 4 hydroxy 2 carboxylate aminohydrolase  decyclizing | 1 pyrroline 4 hydroxy 2 carboxylate + H2O + H+ → 2 5 Dioxopentanoate C5H5O4 + Ammonium | cytosol | - | - | -

Subsystem: Alternate Carbon and Nitrogen source, Hydroxy proline metabolism